Tyrosine, Tryptophan, and Phenylalanine Metabolism in Subdoligranulum variabile DSM 15176
Subsystem of Subdoligranulum variabile DSM 15176 (cgj-tang/MAMBO_MCMC_run), a genome-scale metabolic model of Subdoligranulum variabile DSM 15176. It holds 12 reactions and 28 genes.
The model file names no subsystems; reactions are grouped by the subsystem or pathway that their identifiers have in BiGG, VMH, KEGG or MetaCyc, so a group may be only a fragment of its pathway.

- D-Erythrose 4-phosphate + Water + Phosphoenolpyruvate → 2-Dehydro-3-deoxy-D-arabino-heptonate 7-phosphate + hydrogenphosphate in the cytosol. 3-deoxy-D-arabino-heptulosonate 7-phosphate synthetase (EC 4.1.2.15), encoded by 0000000.0.peg.2401 or 0000000.0.peg.2644 or 0000000.0.peg.3136 or 0000000.0.peg.3383.
- 2-Dehydro-3-deoxy-D-arabino-heptonate 7-phosphate → 3-Dehydroquinate + hydrogenphosphate in the cytosol. 3-dehydroquinate synthase (EC 4.2.3.4), encoded by 0000000.0.peg.2647 or 0000000.0.peg.3386.
- 2-Oxoglutarate + L-phenylalanine ⇌ L-glutamate(1-) + keto-phenylpyruvate in the cytosol. phenylalanine transaminase (EC 2.6.1.58), encoded by 0000000.0.peg.2707 or 0000000.0.peg.322 or 0000000.0.peg.3445 or 0000000.0.peg.5771.
- 2-Oxoglutarate + L-tyrosine ⇌ 3-(4-hydroxyphenyl)pyruvate + L-glutamate(1-) in the cytosol. tyrosine transaminase (EC 2.6.1.5), encoded by 0000000.0.peg.2707 or 0000000.0.peg.322 or 0000000.0.peg.3445 or 0000000.0.peg.5771.
- 3-Dehydroshikimate + proton + Nicotinamide adenine dinucleotide phosphate - reduced ⇌ Nicotinamide adenine dinucleotide phosphate + Shikimate in the cytosol. shikimate dehydrogenase (EC 1.1.1.25), encoded by 0000000.0.peg.196 or 0000000.0.peg.2645 or 0000000.0.peg.3384 or 0000000.0.peg.5578.
- ATP + Shikimate → ADP + proton + Shikimate 5-phosphate in the cytosol. shikimate kinase (EC 2.7.1.71), encoded by 411471.5.peg.198 or 411471.5.peg.2645 or 411471.5.peg.3384 or 411471.5.peg.5576.
- Phosphoenolpyruvate + Shikimate 5-phosphate ⇌ 5-O-(1-Carboxyvinyl)-3-phosphoshikimate + hydrogenphosphate in the cytosol. 3-phosphoshikimate 1-carboxyvinyltransferase (EC 2.5.1.19), encoded by 411471.5.peg.2643 or 411471.5.peg.3382.
- 5-O-(1-Carboxyvinyl)-3-phosphoshikimate → chorismate + hydrogenphosphate in the cytosol. chorismate synthase (EC 4.2.3.5), encoded by 411471.5.peg.2646 or 411471.5.peg.3385.
- chorismate → Prephenate in the cytosol. chorismate mutase (EC 5.4.99.5), encoded by 411471.5.peg.2648 or 411471.5.peg.3387.
- Nicotinamide adenine dinucleotide + Prephenate → 3-(4-hydroxyphenyl)pyruvate + carbon dioxide + Nicotinamide adenine dinucleotide - reduced in the cytosol. prephenate dehydrogenase (EC 1.3.1.12), encoded by 411471.5.peg.2642 or 411471.5.peg.3381.
- Nicotinamide adenine dinucleotide phosphate + Prephenate → 3-(4-hydroxyphenyl)pyruvate + carbon dioxide + Nicotinamide adenine dinucleotide phosphate - reduced in the cytosol. PrephenateNADP+ oxidoreductase(decarboxylating) (EC 1.3.1.13), encoded by 0000000.0.peg.2642 or 0000000.0.peg.3381.
- proton + Prephenate → carbon dioxide + Water + keto-phenylpyruvate in the cytosol. prephenate dehydratase (EC 4.2.1.51), encoded by 411471.5.peg.2648 or 411471.5.peg.3387.

Genes: 411471.5.peg.2648, 411471.5.peg.3387, 411471.5.peg.2646, 411471.5.peg.3385, 0000000.0.peg.2401, 0000000.0.peg.2644, 0000000.0.peg.3136, 0000000.0.peg.3383, 0000000.0.peg.2647, 0000000.0.peg.3386, 0000000.0.peg.2707, 0000000.0.peg.322, 0000000.0.peg.3445, 0000000.0.peg.5771, 411471.5.peg.2642, 411471.5.peg.3381, 0000000.0.peg.2642, 0000000.0.peg.3381, 411471.5.peg.2643, 411471.5.peg.3382, 0000000.0.peg.196, 0000000.0.peg.2645, 0000000.0.peg.3384, 0000000.0.peg.5578, 411471.5.peg.198, 411471.5.peg.2645, 411471.5.peg.3384, 411471.5.peg.5576